Cysteine Metabolism in Saccharomyces cerevisiae S288C
Subsystem of The Consensus Genome-Scale Metabolic Model of Yeast (kaistsystemsbiology/MEResource), a genome-scale metabolic model of Saccharomyces cerevisiae S288C. It holds 9 reactions and 16 genes.
The model file names no subsystems; reactions are grouped by the subsystem or pathway that their identifiers have in BiGG, VMH, KEGG or MetaCyc, so a group may be only a fragment of its pathway.

1. serine O-acetyltransferase, EC 2.3.1.30
   acetyl-CoA + L-serine → CoA + O-acetyl-L-serine  (cytoplasm)
   Genes: (NAT1 and NAT2 and ARD1) or (NAT1 and NAT2)
   Evidence: PMID 8335636

2. cysteine synthase, EC 2.5.1.47, 2.5.1.49
   hydrogen sulfide + O-acetyl-L-serine → acetate + L-cysteine  (cytoplasm)
   Genes: MET17
   Evidence: PMID 21623372, 7765825

3. L-cysteinylglycine dipeptidase, EC 3.4.13.-
   H2O + L-cysteinylglycine ⇌ L-cysteine + L-glycine  (cytoplasm)
   Genes: DUG1

4. sulfate adenylyltransferase (ADP), EC 2.7.7.5, 2.7.7.53
   ADP + H+ + sulphate → 5'-adenylyl sulfate + phosphate  (cytoplasm)
   Genes: APA1
   Evidence: PMID 2556364

5. adenylyl-sulfate kinase, EC 2.7.1.25
   5'-adenylyl sulfate + ATP → 3'-phospho-5'-adenylyl sulfate + ADP + H+  (cytoplasm)
   Genes: MET14
   Evidence: PMID 1654509

6. phosphoadenylyl-sulfate reductase (thioredoxin), EC 1.8.4.8
   3'-phospho-5'-adenylyl sulfate + TRX1 → adenosine 3',5'-bismonophosphate + H+ + sulphite + TRX1 disulphide  (cytoplasm)
   Genes: (TRX2 and MET16) or (TRX1 and MET16)
   Evidence: PMID 2203779

7. 3',5'-bisphosphate nucleotidase, EC 3.1.3.7
   adenosine 3',5'-bismonophosphate + H2O → AMP + phosphate  (cytoplasm)
   Genes: MET22
   Evidence: PMID 7809627

8. sulfite reductase (NADPH2), EC 1.8.1.2
   4 H+ + 3 NADPH + sulphite → 3 H2O + hydrogen sulfide + 3 NADP(+)  (cytoplasm)
   Genes: MET10 and MET5

9. thiosulfate:cyanide sulfurtranserase, EC 2.8.1.1, 2.8.1.-
   hydrogen cyanide + thiosulfate ⇌ 2 H+ + sulphite + thiocyanate  (mitochondrion)
   Genes: TUM1 or RDL1 or RDL2

Genes: MET22, MET14, MET17, TRX2, MET16, TRX1, NAT1, NAT2, ARD1, APA1, MET10, MET5, DUG1, TUM1, RDL1, RDL2